# Pentose phosphate pathway - Marinobacter sp. LQ44
KEGG pathway mlq00030
Organism: Marinobacter sp. LQ44 (Prokaryotes > Bacteria > other Gammaproteobacteria > Marinobacter)
Derived from the reference map by orthology, which does not show that the pathway is active here.
Class: Metabolism > Carbohydrate metabolism

Pentose phosphate pathway, non-oxidative phase, fructose-6P => ribose-5P (module M00007, complete in this genome):
Step 1: D-Fructose 6-phosphate + D-Glyceraldehyde 3-phosphate <=> D-Erythrose 4-phosphate + D-Xylulose 5-phosphate (R01067, EC 2.2.1.1). Catalysed by transketolase: ASQ50_06425.
Step 2: D-Erythrose 4-phosphate + D-Fructose 6-phosphate <=> Sedoheptulose 7-phosphate + D-Glyceraldehyde 3-phosphate. Sedoheptulose 7-phosphate + D-Glyceraldehyde 3-phosphate <=> D-Erythrose 4-phosphate + D-Fructose 6-phosphate (R08575, EC 2.2.1.2). Catalysed by transaldolase: ASQ50_19215.
Step 3: Sedoheptulose 7-phosphate + D-Glyceraldehyde 3-phosphate <=> D-Ribose 5-phosphate + D-Xylulose 5-phosphate (R01641, EC 2.2.1.1). Catalysed by transketolase: ASQ50_06425.
Step 4: D-Xylulose 5-phosphate <=> D-Ribulose 5-phosphate. D-Ribulose 5-phosphate <=> D-Xylulose 5-phosphate (R01529, EC 5.1.3.1). Catalysed by ribulose-phosphate 3-epimerase: ASQ50_12830.
Step 5: D-Ribulose 5-phosphate <=> D-Ribose 5-phosphate. D-Ribose 5-phosphate <=> D-Ribulose 5-phosphate (R01056, EC 5.3.1.6). Catalysed by ribose 5-phosphate isomerase A: ASQ50_08180.

Entner-Doudoroff pathway, glucose-6P => glyceraldehyde-3P + pyruvate (module M00008, complete in this genome):
Step 1: beta-D-Glucose 6-phosphate => D-Glucono-1,5-lactone 6-phosphate. beta-D-Glucose 6-phosphate + NADP+ <=> D-Glucono-1,5-lactone 6-phosphate + NADPH + H+ (R02736, EC 1.1.1.363, 1.1.1.49). Catalysed by glucose-6-phosphate 1-dehydrogenase: ASQ50_19720.
Step 2: D-Glucono-1,5-lactone 6-phosphate => 6-Phospho-D-gluconate. D-Glucono-1,5-lactone 6-phosphate + H2O <=> 6-Phospho-D-gluconate (R02035, EC 3.1.1.31). Catalysed by 6-phosphogluconolactonase: ASQ50_19725.
Step 3: 6-Phospho-D-gluconate => 2-Dehydro-3-deoxy-6-phospho-D-gluconate. 6-Phospho-D-gluconate <=> 2-Dehydro-3-deoxy-6-phospho-D-gluconate + H2O (R02036, EC 4.2.1.12). Catalysed by phosphogluconate dehydratase: ASQ50_19745.
Step 4: 2-Dehydro-3-deoxy-6-phospho-D-gluconate <=> D-Glyceraldehyde 3-phosphate + Pyruvate (R05605, EC 4.1.2.14). Catalysed by 2-dehydro-3-deoxyphosphogluconate aldolase / (4S)-4-hydroxy-2-oxoglutarate aldolase: ASQ50_19730.

Pentose phosphate pathway (Pentose phosphate cycle) (module M00004, partly present):
Step 1: beta-D-Glucose 6-phosphate => D-Glucono-1,5-lactone 6-phosphate. Reaction R02736 (ASQ50_19720), as in step 1 of module M00008. Alternatively: beta-D-Glucose 6-phosphate + NAD+ <=> D-Glucono-1,5-lactone 6-phosphate + NADH + H+ (R10907, EC 1.1.1.363). Catalysed by glucose-6-phosphate 1-dehydrogenase: ASQ50_19720.
Step 2: D-Glucono-1,5-lactone 6-phosphate => 6-Phospho-D-gluconate. Reaction R02035 (ASQ50_19725), as in step 2 of module M00008.
Step 3: 6-Phospho-D-gluconate => D-Ribulose 5-phosphate. Reaction R01528 or R10221. No gene is listed for this step.
Step 4: D-Ribulose 5-phosphate <=> D-Xylulose 5-phosphate. Reaction R01529 (ASQ50_12830), as in step 4 of module M00007.
Step 5: From the product of step 3: D-Ribulose 5-phosphate <=> D-Ribose 5-phosphate. Reaction R01056 (ASQ50_08180), as in step 5 of module M00007.
Step 6: D-Ribose 5-phosphate + D-Xylulose 5-phosphate <=> Sedoheptulose 7-phosphate + D-Glyceraldehyde 3-phosphate. Reaction R01641 (ASQ50_06425), as in step 3 of module M00007.
Step 7: Sedoheptulose 7-phosphate + D-Glyceraldehyde 3-phosphate <=> D-Erythrose 4-phosphate + D-Fructose 6-phosphate. Reaction R08575 (ASQ50_19215), as in step 2 of module M00007.
Step 8: D-Erythrose 4-phosphate + D-Xylulose 5-phosphate <=> D-Fructose 6-phosphate + D-Glyceraldehyde 3-phosphate. Reaction R01067 (ASQ50_06425), as in step 1 of module M00007.
Step 9: D-Fructose 6-phosphate <=> alpha-D-Glucose 6-phosphate. alpha-D-Glucose 6-phosphate <=> D-Fructose 6-phosphate (R13199, EC 5.3.1.9). Catalysed by glucose-6-phosphate isomerase: ASQ50_14315.
Step 10: alpha-D-Glucose 6-phosphate <=> beta-D-Glucose 6-phosphate (R02739, EC 5.3.1.9). Catalysed by glucose-6-phosphate isomerase: ASQ50_14315.

Formaldehyde assimilation, ribulose monophosphate pathway (module M00345, partly present):
Step 1: D-Ribulose 5-phosphate + Formaldehyde <=> D-arabino-Hex-3-ulose 6-phosphate. Reaction R05338. No gene is listed for this step.
Step 2: D-arabino-Hex-3-ulose 6-phosphate <=> D-Fructose 6-phosphate. Reaction R05339. No gene is listed for this step.
Step 3: D-Fructose 6-phosphate => D-Fructose 1,6-bisphosphate. ATP + D-Fructose 6-phosphate <=> ADP + D-Fructose 1,6-bisphosphate (R00756, EC 2.7.1.11). Catalysed by ATP-dependent phosphofructokinase / diphosphate-dependent phosphofructokinase: ASQ50_15885.
Step 4: D-Fructose 1,6-bisphosphate <=> D-Glyceraldehyde 3-phosphate. D-Fructose 1,6-bisphosphate <=> Glycerone phosphate + D-Glyceraldehyde 3-phosphate (R01068, EC 4.1.2.13). Catalysed by fructose-bisphosphate aldolase, class I: ASQ50_02775; fructose-bisphosphate aldolase, class II: ASQ50_06410.

Further reactions:
- D-Ribose 5-phosphate <=> 5-Phospho-alpha-D-ribose 1-diphosphate. ATP + D-Ribose 5-phosphate <=> AMP + 5-Phospho-alpha-D-ribose 1-diphosphate (R01049, EC 2.7.6.1). Catalysed by ribose-phosphate pyrophosphokinase: ASQ50_01650, ASQ50_16115.
- D-Fructose 6-phosphate <=> D-Fructose 1,6-bisphosphate. Diphosphate + D-Fructose 6-phosphate <=> Orthophosphate + D-Fructose 1,6-bisphosphate (R00764, EC 2.7.1.90). Catalysed by ATP-dependent phosphofructokinase / diphosphate-dependent phosphofructokinase: ASQ50_15885.
- alpha-D-Glucose 6-phosphate <=> beta-D-Fructose 6-phosphate (R02740, EC 5.3.1.9). Catalysed by glucose-6-phosphate isomerase: ASQ50_14315.
- alpha-D-Ribose 1-phosphate <=> D-Ribose 5-phosphate (R01057, EC 5.4.2.2). Catalysed by phosphomannomutase / phosphoglucomutase: ASQ50_12640.

Modules complete in this genome:
- PRPP biosynthesis, ribose-5P => PRPP (M00005)
- Pentose phosphate pathway, non-oxidative phase, fructose-6P => ribose-5P (M00007)
- Entner-Doudoroff pathway, glucose-6P => glyceraldehyde-3P + pyruvate (M00008)
